Pentose phosphate pathway - Chlorobium phaeobacteroides DSM 266
KEGG pathway cph00030
Organism: Chlorobium phaeobacteroides DSM 266 (Prokaryotes > Bacteria > Chlorobiota > Chlorobium)
Genes are placed on KEGG's reference pathway by orthology. The organism may not use every step.
Class: Metabolism > Carbohydrate metabolism

The pentose phosphate pathway is a process of glucose turnover that produces NADPH as reducing equivalents and pentoses as essential parts of nucleotides. There are two different phases in the pathway. One is irreversible oxidative phase in which glucose-6P is converted to ribulose-5P by oxidative decarboxylation, and NADPH is generated. The other is reversible non-oxidative phase in which phosphorylated sugars are interconverted to generate xylulose-5P, ribulose-5P, and ribose-5P. Phosphoribosyl pyrophosphate (PRPP) formed from ribose-5P is an activated compound used in the biosynthesis of histidine and purine/pyrimidine nucleotides. This pathway map also shows the Entner-Doudoroff pathway where 6-P-gluconate is dehydrated and then cleaved into pyruvate and glyceraldehyde-3P.

Pentose phosphate pathway (Pentose phosphate cycle) (module M00004, complete in this genome):
(1) beta-D-Glucose 6-phosphate => D-Glucono-1,5-lactone 6-phosphate. beta-D-Glucose 6-phosphate + NADP+ <=> D-Glucono-1,5-lactone 6-phosphate + NADPH + H+ (R02736, EC 1.1.1.363, 1.1.1.49). Catalysed by glucose-6-phosphate 1-dehydrogenase: Cpha266_2150. Alternatively: beta-D-Glucose 6-phosphate + NAD+ <=> D-Glucono-1,5-lactone 6-phosphate + NADH + H+ (R10907, EC 1.1.1.363). Catalysed by glucose-6-phosphate 1-dehydrogenase: Cpha266_2150.
(2) D-Glucono-1,5-lactone 6-phosphate => 6-Phospho-D-gluconate. D-Glucono-1,5-lactone 6-phosphate + H2O <=> 6-Phospho-D-gluconate (R02035, EC 3.1.1.31). Catalysed by 6-phosphogluconolactonase: Cpha266_2149.
(3) 6-Phospho-D-gluconate => D-Ribulose 5-phosphate. 6-Phospho-D-gluconate + NADP+ <=> D-Ribulose 5-phosphate + CO2 + NADPH + H+ (R01528, EC 1.1.1.44). Catalysed by 6-phosphogluconate dehydrogenase: Cpha266_2151. Alternatively: 6-Phospho-D-gluconate + NAD+ <=> D-Ribulose 5-phosphate + CO2 + NADH + H+ (R10221, EC 1.1.1.343). Catalysed by 6-phosphogluconate dehydrogenase: Cpha266_2151.
(4) D-Ribulose 5-phosphate <=> D-Xylulose 5-phosphate (R01529, EC 5.1.3.1). Catalysed by ribulose-phosphate 3-epimerase: Cpha266_0532.
(5) From the product of step 3: D-Ribulose 5-phosphate <=> D-Ribose 5-phosphate. D-Ribose 5-phosphate <=> D-Ribulose 5-phosphate (R01056, EC 5.3.1.6). Catalysed by ribose 5-phosphate isomerase B: Cpha266_1332.
(6) D-Ribose 5-phosphate + D-Xylulose 5-phosphate <=> Sedoheptulose 7-phosphate + D-Glyceraldehyde 3-phosphate. Sedoheptulose 7-phosphate + D-Glyceraldehyde 3-phosphate <=> D-Ribose 5-phosphate + D-Xylulose 5-phosphate (R01641, EC 2.2.1.1). Catalysed by transketolase: Cpha266_2148.
(7) Sedoheptulose 7-phosphate + D-Glyceraldehyde 3-phosphate <=> D-Erythrose 4-phosphate + D-Fructose 6-phosphate (R08575, EC 2.2.1.2). Catalysed by transaldolase: Cpha266_2698.
(8) D-Erythrose 4-phosphate + D-Xylulose 5-phosphate <=> D-Fructose 6-phosphate + D-Glyceraldehyde 3-phosphate. D-Fructose 6-phosphate + D-Glyceraldehyde 3-phosphate <=> D-Erythrose 4-phosphate + D-Xylulose 5-phosphate (R01067, EC 2.2.1.1). Catalysed by transketolase: Cpha266_2148.
(9) D-Fructose 6-phosphate <=> alpha-D-Glucose 6-phosphate. alpha-D-Glucose 6-phosphate <=> D-Fructose 6-phosphate (R13199, EC 5.3.1.9). Catalysed by glucose-6-phosphate isomerase: Cpha266_1095.
(10) alpha-D-Glucose 6-phosphate <=> beta-D-Glucose 6-phosphate (R02739, EC 5.3.1.9). Catalysed by glucose-6-phosphate isomerase: Cpha266_1095.

Formaldehyde assimilation, ribulose monophosphate pathway (module M00345, partly present):
(1) D-Ribulose 5-phosphate + Formaldehyde <=> D-arabino-Hex-3-ulose 6-phosphate. Reaction R05338. No gene is listed for this step.
(2) D-arabino-Hex-3-ulose 6-phosphate <=> D-Fructose 6-phosphate. Reaction R05339. No gene is listed for this step.
(3) D-Fructose 6-phosphate => D-Fructose 1,6-bisphosphate. ATP + D-Fructose 6-phosphate <=> ADP + D-Fructose 1,6-bisphosphate (R00756, EC 2.7.1.11). Catalysed by 6-phosphofructokinase 1: Cpha266_0589, Cpha266_2597.
(4) D-Fructose 1,6-bisphosphate <=> D-Glyceraldehyde 3-phosphate. D-Fructose 1,6-bisphosphate <=> Glycerone phosphate + D-Glyceraldehyde 3-phosphate (R01068, EC 4.1.2.13). Catalysed by fructose-bisphosphate aldolase, class II: Cpha266_1329.

Further reactions:
  D-Ribose 5-phosphate <=> 5-Phospho-alpha-D-ribose 1-diphosphate. ATP + D-Ribose 5-phosphate <=> AMP + 5-Phospho-alpha-D-ribose 1-diphosphate (R01049, EC 2.7.6.1). Catalysed by ribose-phosphate pyrophosphokinase: Cpha266_1674.
  D-Fructose 1,6-bisphosphate => D-Fructose 6-phosphate. D-Fructose 1,6-bisphosphate + H2O <=> D-Fructose 6-phosphate + Orthophosphate (R00762, EC 3.1.3.11). Catalysed by fructose-1,6-bisphosphatase I: Cpha266_0686.
  alpha-D-Glucose 6-phosphate <=> beta-D-Fructose 6-phosphate (R02740, EC 5.3.1.9). Catalysed by glucose-6-phosphate isomerase: Cpha266_1095.

Other genes on the map:
  Cpha266_1017: transketolase subunit
  Cpha266_1170: transketolase subunit

Modules complete in this genome:
  Pentose phosphate pathway (Pentose phosphate cycle) (M00004)
  PRPP biosynthesis, ribose-5P => PRPP (M00005)
  Pentose phosphate pathway, oxidative phase, glucose-6P => ribulose-5P (M00006)
  Pentose phosphate pathway, non-oxidative phase, fructose-6P => ribose-5P (M00007)
